# Ascorbate and aldarate metabolism - Brevundimonas sp. DS20
KEGG pathway brd00053
Organism: Brevundimonas sp. DS20 (Prokaryotes > Bacteria > Alphaproteobacteria > Brevundimonas)
Genes are placed on KEGG's reference pathway by orthology. The organism may not use every step.
Class: Metabolism > Carbohydrate metabolism

UDP-GlcA/GalA biosynthesis, UDP-Glc => UDP-GlcA => UDP-GalA (module M00999, complete in this genome):
1. UDP-glucose => UDP-glucuronate. UDP-glucose + H2O + 2 NAD+ <=> UDP-glucuronate + 2 NADH + 2 H+ (R00286, EC 1.1.1.22). Catalysed by UDPglucose 6-dehydrogenase: JL11_06730.
2. UDP-glucuronate <=> UDP-D-galacturonate (R01385, EC 5.1.3.6). Catalysed by UDP-glucuronate 4-epimerase: JL11_06725.

Further reactions:
  L-Gulonate <=> L-Gulono-1,4-lactone. L-Gulono-1,4-lactone + H2O <=> L-Gulonate (R02933, EC 3.1.1.17). Catalysed by gluconolactonase: JL11_13080.
  L-Galactose => L-Galactono-1,4-lactone. L-Galactose + NAD+ <=> L-Galactono-1,4-lactone + NADH + H+ (R07675, EC 1.1.1.122). Catalysed by D-threo-aldose 1-dehydrogenase: JL11_03045.

Modules complete in this genome:
  UDP-GlcA/GalA biosynthesis, UDP-Glc => UDP-GlcA => UDP-GalA (M00999)
